Pathway: Amino sugar and nucleotide sugar metabolism - Bacillus sp. N1-1
KEGG pathway bacn00520
Organism: Bacillus sp. N1-1 (Prokaryotes > Bacteria > Bacilli > Bacillus)
Derived from the reference map by orthology, which does not show that the pathway is active here.
Only part of this genome's gene assignments is listed here.
Class: Metabolism > Glycan biosynthesis and metabolism

UDP-GlcNAc biosynthesis, prokaryotes, Fru-6P => UDP-GlcNAc (module M00909, complete in this genome)
1. D-Fructose 6-phosphate => D-Glucosamine 6-phosphate. L-Glutamine + D-Fructose 6-phosphate <=> L-Glutamate + D-Glucosamine 6-phosphate (R00768, EC 2.6.1.16). Catalysed by glutamine---fructose-6-phosphate transaminase (isomerizing): glmS (GNK04_01040).
2. D-Glucosamine 6-phosphate <=> alpha-D-Glucosamine 1-phosphate. Reaction R02060.
3. alpha-D-Glucosamine 1-phosphate => N-Acetyl-alpha-D-glucosamine 1-phosphate. Acetyl-CoA + alpha-D-Glucosamine 1-phosphate <=> CoA + N-Acetyl-alpha-D-glucosamine 1-phosphate (R05332, EC 2.3.1.157). Catalysed by bifunctional UDP-N-acetylglucosamine pyrophosphorylase / glucosamine-1-phosphate N-acetyltransferase: glmU (GNK04_00315).
4. N-Acetyl-alpha-D-glucosamine 1-phosphate => UDP-N-acetyl-alpha-D-glucosamine. UTP + N-Acetyl-alpha-D-glucosamine 1-phosphate <=> Diphosphate + UDP-N-acetyl-alpha-D-glucosamine (R00416, EC 2.7.7.23). Catalysed by bifunctional UDP-N-acetylglucosamine pyrophosphorylase / glucosamine-1-phosphate N-acetyltransferase: glmU.

UDP-Glc biosynthesis, Glc => UDP-Glc (module M00549, complete in this genome)
1. alpha-D-Glucose => alpha-D-Glucose 6-phosphate. ATP + alpha-D-Glucose <=> ADP + alpha-D-Glucose 6-phosphate (R01786, EC 2.7.1.2). Catalysed by glucokinase: GNK04_19500.
2. alpha-D-Glucose 6-phosphate <=> D-Glucose 1-phosphate. Reaction R00959.
3. D-Glucose 1-phosphate <=> UDP-glucose. UTP + D-Glucose 1-phosphate <=> Diphosphate + UDP-glucose (R00289, EC 2.7.7.9). Catalysed by UTP--glucose-1-phosphate uridylyltransferase: galU (GNK04_19710), galU (GNK04_20615).

Further reactions
  N-Acetyl-D-glucosamine => N-Acetyl-D-glucosamine 6-phosphate. ATP + N-Acetyl-D-glucosamine <=> ADP + N-Acetyl-D-glucosamine 6-phosphate (R01201, EC 2.7.1.59). Catalysed by N-acetylmuramate/N-acetylglucosamine kinase: GNK04_19780.
  UDP-glucose <=> UDP-alpha-D-galactose (R00291, EC 5.1.3.2). Catalysed by UDP-glucose 4-epimerase: galE (GNK04_19600), galE (GNK04_19670).
  N-Acetyl-D-glucosamine 6-phosphate => D-Glucosamine 6-phosphate. N-Acetyl-D-glucosamine 6-phosphate + H2O <=> D-Glucosamine 6-phosphate + Acetate (R02059, EC 3.5.1.25). Catalysed by N-acetylglucosamine-6-phosphate deacetylase: nagA (GNK04_22690).
  N-Acetylmuramic acid 6-phosphate <=> N-Acetyl-D-glucosamine 6-phosphate. (R)-Lactate + N-Acetyl-D-glucosamine 6-phosphate <=> N-Acetylmuramic acid 6-phosphate + H2O (R08555, EC 4.2.1.126). Catalysed by N-acetylmuramic acid 6-phosphate etherase: murQ (GNK04_19775), murQ (GNK04_19810).
  N-Acetylmuramate => N-Acetylmuramic acid 6-phosphate. ATP + N-Acetylmuramate <=> ADP + N-Acetylmuramic acid 6-phosphate (R13489, EC 2.7.1.-). Catalysed by N-acetylmuramate/N-acetylglucosamine kinase: GNK04_19780.
  D-Glucose 1-phosphate <=> ADP-glucose. ATP + D-Glucose 1-phosphate <=> Diphosphate + ADP-glucose (R00948, EC 2.7.7.27). Catalysed by glucose-1-phosphate adenylyltransferase: GNK04_11055.
  D-Glucose 1-phosphate => dTDP-glucose. dTTP + D-Glucose 1-phosphate <=> Diphosphate + dTDP-glucose (R02328, EC 2.7.7.24). Catalysed by glucose-1-phosphate thymidylyltransferase: GNK04_20980.

Modules complete in this genome
  UDP-Glc biosynthesis, Glc => UDP-Glc (M00549)
  UDP-GlcNAc biosynthesis, prokaryotes, Fru-6P => UDP-GlcNAc (M00909)
  UDP-MurNAc biosynthesis, Fru-6P => UDP-MurNAc (M00995)
